# Cardiolipin Biosynthesis CL(14:1(9Z)/22:1(9Z)/14:1(11Z)/22:1(9Z)) (PW011372)

Organism: Saccharomyces cerevisiae S288C
Source: YMDB

## Reactions of these enzymes among the pathway's metabolites
1. PA(14:1(9Z)/22:1(9Z)) + Hydrogen Ion + Cytidine triphosphate => Pyrophosphate + CDP-DG(14:1(9Z)/22:1(9Z)); enzyme: Phosphatidate cytidylyltransferase (CDS1), Phosphatidate cytidylyltransferase, mitochondrial (TAM41)
2. CDP-DG(14:1(9Z)/22:1(9Z)) + Glycerol 3-phosphate => PGP(14:1(9Z)/22:1(9Z)) + Hydrogen Ion + Cytidine monophosphate; enzyme: CDP-diacylglycerol--glycerol-3-phosphate 3-phosphatidyltransferase (PGS1)
3. PGP(14:1(9Z)/22:1(9Z)) + Water => Phosphate + PG(14:1(9Z)/22:1(9Z)); enzyme: Phosphatidylglycerophosphatase GEP4, mitochondrial (GEP4)
4. PG(14:1(9Z)/22:1(9Z)) + CDP-DG(14:1(11Z)/22:1(9Z)) => Cytidine monophosphate + Hydrogen Ion + CL(14:1(9Z)/22:1(9Z)/14:1(11Z)/22:1(9Z)); enzyme: Cardiolipin synthase (CRD1)
5. CL(14:1(9Z)/22:1(9Z)/14:1(11Z)/22:1(9Z)) => 1-MLCL(0:0/16:0/16:0/16:0); enzyme: Cld1p (N1P9W4)
6. 2-MLCL(16:0/16:0/16:0/0:0) => CL(14:1(9Z)/22:1(9Z)/14:1(11Z)/22:1(9Z)); enzyme: Taz1p (N1NWI7)

## Proteins
Probable 1-acyl-sn-glycerol-3-phosphate acyltransferase (SLC1, YDL052C, P33333); Glycerol-3-phosphate O-acyltransferase 1 (GPT1, YBL011W, P32784); Glycerol-3-phosphate O-acyltransferase 2 (GPT2, YKR067W, P36148); Lysophospholipid acyltransferase (ALE1, YOR175C, Q08548); CDP-diacylglycerol--glycerol-3-phosphate 3-phosphatidyltransferase (PGS1, YCL004W, P25578); Phosphatidate cytidylyltransferase (CDS1, YBR029C, P38221); Cardiolipin synthase (CRD1, YDL142C, Q07560); Lipase 5 (TGL5, YOR081C, Q12043); Lipase 4 (TGL4, YKR089C, P36165); Phosphatidylglycerophosphatase GEP4, mitochondrial (GEP4, YHR100C, P38812); Taz1p (N1NWI7); Cld1p (N1P9W4); Mitochondrial distribution and morphology protein 35 (MDM35, YKL053C-A, O60200); Mitochondrial distribution and morphology protein 10 (MDM10, YAL010C, P18409); Maintenance of mitochondrial morphology protein 1 (MMM1, YLL006W, P41800); Mitochondrial distribution and morphology protein 34 (MDM34, YGL219C, P53083); Phosphatidate cytidylyltransferase, mitochondrial (TAM41, YGR046W, P53230); Protein UPS1, mitochondrial (UPS1, YLR193C, Q05776); Lysophosphatidic acid:oleoyl-CoA acyltransferase 1 (LOA1, YPR139C, Q06508); Mitochondrial distribution and morphology protein 12 (MDM12, YOL009C, Q92328)

## Metabolites
Coenzyme A; Glycerol 3-phosphate; Pyrophosphate; LPA(16:0/0:0); Cytidine triphosphate; Palmityl-CoA; Dihydroxyacetone phosphate; Cytidine monophosphate; NADPH; NADP; hexadec-2-enoyl-CoA; palmitoyl-CoA; hydron; water; phosphate; PA(16:0/16:1(9Z)); CL(14:1(9Z)/22:1(9Z)/14:1(11Z)/22:1(9Z)); 1-MLCL(0:0/16:0/16:0/16:0); 2-MLCL(16:0/16:0/16:0/0:0); CDP-DG(14:1(11Z)/22:1(9Z)); CDP-DG(14:1(9Z)/22:1(9Z)); PA(14:1(9Z)/22:1(9Z)); PGP(14:1(9Z)/22:1(9Z)); PG(14:1(9Z)/22:1(9Z)); Glycerone phosphate